Glycerophospholipid metabolism in an organism or community that the file does not name
Subsystem of KG9_re.fbamodel (YunliEricHsieh/IMIC), a genome-scale metabolic model of an organism or community that the file does not name. It holds 100 reactions and 16 genes.
The model file names no subsystems; reactions are grouped by the subsystem or pathway that their identifiers have in BiGG, VMH, KEGG or MetaCyc, so a group may be only a fragment of its pathway.

1. Lysophospholipase L1 (2-acylglycerophosphoethanolamine, n-C16:1) (periplasm), EC 3.1.1.5
   H2O + 1-Acyl-sn-glycero-3-phosphoethanolamine hexadec-9-enoyl <-> H+ + Glycerophosphoethanolamine + hexadecenoate  (cytosol)
   Genes: gene-HLX52_12750

2. Lysophospholipase L2 (2-acylglycerophosphoethanolamine, n-C12:0), EC 3.1.1.5
   H2O + 2-Acyl-sn-glycero-3-phosphoethanolamine dodecanoyl <-> H+ + Glycerophosphoethanolamine + ddca  (cytosol)
   Genes: gene-HLX52_12750

3. Lysophospholipase L2 (2-acylglycerophosphoethanolamine, n-C16:0), EC 3.1.1.5
   H2O + 2-Acyl-sn-glycero-3-phosphoethanolamine (n-C16:0) <-> H+ + Palmitate + Glycerophosphoethanolamine  (cytosol)
   Genes: gene-HLX52_12750

4. Lysophospholipase L1 (2-acylglycerophosphotidate, n-C16:0) (periplasm), EC 3.1.1.5
   H2O + 1-hexadecanoyl-sn-glycerol 3-phosphate <-> 2 H+ + Glycerol-3-phosphate + Palmitate  (cytosol)
   Genes: gene-HLX52_12750

5. sn-Glycerol-3-phosphate:NADP+ 2-oxidoreductase, EC 1.1.1.94
   NADP + Glycerol-3-phosphate <-> NADPH + H+ + Glycerone-phosphate  (cytosol)
   Genes: gene-HLX52_02770

6. sn-Glycerol-3-phosphate:NAD+ 2-oxidoreductase, EC 1.1.1.8, 1.1.1.94
   NAD + Glycerol-3-phosphate <-> NADH + H+ + Glycerone-phosphate  (cytosol)
   Genes: gene-HLX52_02770

7. Lysophospholipase L2 (2-acylglycerophosphotidate, n-C12:0), EC 3.1.1.5
   H2O + 2-dodecanoyl-sn-glycerol 3-phosphate <-> 2 H+ + Glycerol-3-phosphate + ddca  (cytosol)
   Genes: gene-HLX52_12750

8. Lysophospholipase L1 (2-acylglycerophosphotidate, n-C12:0) (periplasm), EC 3.1.1.5
   H2O + 1-dodecanoyl-sn-glycerol 3-phosphate <-> H+ + Glycerol-3-phosphate + ddca  (cytosol)
   Genes: gene-HLX52_12750

9. Lysophospholipase L2 (2-acylglycerophosphotidate, n-C18:1), EC 3.1.1.5
   H2O + 2-octadec-11-enoyl-sn-glycerol 3-phosphate <-> 2 H+ + Glycerol-3-phosphate + octadecenoate  (cytosol)
   Genes: gene-HLX52_12750

10. Lysophospholipase L1 (2-acylglycerophosphotidate, n-C18:1) (periplasm), EC 3.1.1.5
   H2O + 1-octadec-11-enoyl-sn-glycerol 3-phosphate <-> 2 H+ + Glycerol-3-phosphate + octadecenoate  (cytosol)
   Genes: gene-HLX52_12750

11. glycerol-3-phosphate acyltransferase (C18:0), EC 2.3.1.15
   H+ + Glycerol-3-phosphate + Octadecanoyl-ACP -> ACP + 1-octadecanoyl-sn-glycerol 3-phosphate  (cytosol)
   Genes: gene-HLX52_02630

12. Lysophospholipase L1 (2-acylglycerophosphotidate, n-C18:0) (periplasm), EC 3.1.1.5
   H2O + 1-octadecanoyl-sn-glycerol 3-phosphate <-> H+ + Glycerol-3-phosphate + ocdca  (cytosol)
   Genes: gene-HLX52_12750

13. Phosphatidylglycerol synthase (n-C16:0), EC 2.7.8.5
   Glycerol-3-phosphate + CDP-1,2-dihexadecanoylglycerol <-> CMP + Phosphatidylglycerophosphate dihexadecanoyl  (cytosol)
   Genes: gene-HLX52_07400

14. phosphatidylglycerol phosphate phosphatase (n-C16:0), EC 3.1.3.27
   H2O + Phosphatidylglycerophosphate dihexadecanoyl -> Phosphate + H+ + Phosphatidylglycerol dihexadecanoyl  (cytosol)
   Genes: gene-HLX52_10760

15. apolipoprotein N-acyltransferase (phosphatidylglycerol, periplasm)
   applipoprotein + Phosphatidylglycerol dihexadecanoyl <-> H+ + Lipoprotein + 2-Acyl-sn-glycero-3-phosphoglycerol hexadecanoyl  (cytosol)
   Genes: gene-HLX52_05920

16. apolipoprotein N-acyltransferase (phosphatidylethanolamine, periplasm)
   applipoprotein + phosphatidylethanolamine dihexadecanoyl <-> H+ + Lipoprotein + 2-Acyl-sn-glycero-3-phosphoethanolamine (n-C16:0)  (cytosol)
   Genes: gene-HLX52_05920

17. Lysophospholipase L2 (2-acylglycerophosphoglycerol, n-C16:0), EC 3.1.1.5
   H2O + 2-Acyl-sn-glycero-3-phosphoglycerol hexadecanoyl <-> H+ + Palmitate + Glycerophosphoglycerol  (cytosol)
   Genes: gene-HLX52_12750

18. Lysophospholipase L2 (2-acylglycerophosphotidate, n-C16:0), EC 3.1.1.5
   H2O + 2-hexadecanoyl-sn-glycerol 3-phosphate <-> 2 H+ + Glycerol-3-phosphate + Palmitate  (cytosol)
   Genes: gene-HLX52_12750

19. Phosphatidylglycerol synthase (n-C18:1), EC 2.7.8.5
   Glycerol-3-phosphate + CDP-1,2-dioctadec-11-enoylglycerol <-> CMP + Phosphatidylglycerophosphate dioctadec-11-enoyl  (cytosol)
   Genes: gene-HLX52_07400

20. phosphatidylglycerol phosphate phosphatase (n-C18:1), EC 3.1.3.27
   H2O + Phosphatidylglycerophosphate dioctadec-11-enoyl -> Phosphate + H+ + Phosphatidylglycerol dioctadec-11-enoyl  (cytosol)
   Genes: gene-HLX52_10760

21. Lysophospholipase L2 (2-acylglycerophosphotidate, n-C18:0), EC 3.1.1.5
   H2O + 2-octadecanoyl-sn-glycerol 3-phosphate <-> 2 H+ + Glycerol-3-phosphate + ocdca  (cytosol)
   Genes: gene-HLX52_12750

22. Lysophospholipase L2 (2-acylglycerophosphotidate, n-C16:1), EC 3.1.1.5
   H2O + 2-hexadec-9-enoyl-sn-glycerol 3-phosphate <-> 2 H+ + Glycerol-3-phosphate + hexadecenoate  (cytosol)
   Genes: gene-HLX52_12750

23. glycerol-3-phosphate acyltransferase (C12:0), EC 2.3.1.15
   Glycerol-3-phosphate + Dodecanoyl-ACP -> ACP + 1-dodecanoyl-sn-glycerol 3-phosphate  (cytosol)
   Genes: gene-HLX52_02630 or (gene-HLX52_14100 and gene-HLX52_03320)

24. Phosphatidylglycerol synthase (n-C18:0), EC 2.7.8.5
   Glycerol-3-phosphate + CDP-1,2-dioctadecanoylglycerol <-> CMP + Phosphatidylglycerophosphate dioctadecanoyl  (cytosol)
   Genes: gene-HLX52_07400

25. phosphatidylglycerol phosphate phosphatase (n-C18:0), EC 3.1.3.27
   H2O + Phosphatidylglycerophosphate dioctadecanoyl -> Phosphate + H+ + Phosphatidylglycerol dioctadecanoyl  (cytosol)
   Genes: gene-HLX52_10760

26. glycerol-3-phosphate acyltransferase (C14:0), EC 2.3.1.15
   Glycerol-3-phosphate + Myristoyl-ACP -> ACP + 1-tetradecanoyl-sn-glycerol 3-phosphate  (cytosol)
   Genes: gene-HLX52_02630

27. 1-tetradecanoyl-sn-glycerol 3-phosphate O-acyltransferase (n-C14:0), EC 2.3.1.51
   H+ + Myristoyl-ACP + 1-tetradecanoyl-sn-glycerol 3-phosphate -> ACP + 1,2-ditetradecanoyl-sn-glycerol 3-phosphate  (cytosol)
   Genes: gene-HLX52_11670

28. CDP-diacylglycerol synthetase (n-C14:0), EC 2.7.7.41
   CTP + 1,2-ditetradecanoyl-sn-glycerol 3-phosphate -> PPi + H+ + CDP-1,2-ditetradecanoylglycerol  (cytosol)
   Genes: gene-HLX52_06470

29. Phosphatidylserine syntase (n-C14:0), EC 2.7.8.8
   L-Serine + CDP-1,2-ditetradecanoylglycerol -> CMP + 2 H+ + phosphatidylserine ditetradecanoyl  (cytosol)
   Genes: gene-HLX52_00010

30. Phosphatidylserine decarboxylase (n-C14:0), EC 4.1.1.65
   2 H+ + phosphatidylserine ditetradecanoyl -> CO2 + phosphatidylethanolamine ditetradecanoyl  (cytosol)
   Genes: gene-HLX52_12135

31. Phosphatidylglycerol synthase (n-C14:0), EC 2.7.8.5
   Glycerol-3-phosphate + CDP-1,2-ditetradecanoylglycerol <-> CMP + Phosphatidylglycerophosphate ditetradecanoyl  (cytosol)
   Genes: gene-HLX52_07400

32. phosphatidylglycerol phosphate phosphatase (n-C14:0), EC 3.1.3.27
   H2O + Phosphatidylglycerophosphate ditetradecanoyl -> Phosphate + H+ + Phosphatidylglycerol ditetradecanoyl  (cytosol)
   Genes: gene-HLX52_10760

33. Lysophospholipase L1 (2-acylglycerophosphotidate, n-C14:0) (periplasm), EC 3.1.1.5
   H2O + 1-tetradecanoyl-sn-glycerol 3-phosphate <-> H+ + Glycerol-3-phosphate + Myristic acid  (cytosol)
   Genes: gene-HLX52_12750

34. glycerol-3-phosphate acyltransferase (C18:1), EC 2.3.1.15
   2 H+ + Glycerol-3-phosphate + Octadecenoyl-ACP -> ACP + 1-octadec-11-enoyl-sn-glycerol 3-phosphate  (cytosol)
   Genes: gene-HLX52_02630

35. 1-octadec-7-enoyl-sn-glycerol 3-phosphate O-acyltransferase (n-C18:1), EC 2.3.1.51
   H+ + Octadecenoyl-ACP + 1-octadec-11-enoyl-sn-glycerol 3-phosphate -> ACP + 1,2-dioctadec-11-enoyl-sn-glycerol 3-phosphate  (cytosol)
   Genes: gene-HLX52_11670

36. diacylglycerol kinase (n-C18:1), EC 2.7.1.107
   ATP + 1,2-Diacyl-sn-glycerol dioctadec-11-enoyl <-> ADP + 1,2-dioctadec-11-enoyl-sn-glycerol 3-phosphate  (cytosol)
   Genes: gene-HLX52_03500

37. CDP-diacylglycerol synthetase (n-C18:1), EC 2.7.7.41
   CTP + 1,2-dioctadec-11-enoyl-sn-glycerol 3-phosphate -> PPi + H+ + CDP-1,2-dioctadec-11-enoylglycerol  (cytosol)
   Genes: gene-HLX52_06470

38. Phosphatidylserine syntase (n-C18:1), EC 2.7.8.8
   L-Serine + CDP-1,2-dioctadec-11-enoylglycerol -> CMP + 2 H+ + phosphatidylserine dioctadec-11-enoyl  (cytosol)
   Genes: gene-HLX52_00010

39. Phosphatidylserine decarboxylase (n-C18:1), EC 4.1.1.65
   2 H+ + phosphatidylserine dioctadec-11-enoyl -> CO2 + phosphatidylethanolamine dioctadec-11-enoyl  (cytosol)
   Genes: gene-HLX52_12135

40. Phosphatidylglycerol synthase (n-C14:1), EC 2.7.8.5
   Glycerol-3-phosphate + CDP-1,2-ditetradec-7-enoylglycerol <-> CMP + Phosphatidylglycerophosphate ditetradec-7-enoyl  (cytosol)
   Genes: gene-HLX52_07400

41. phosphatidylglycerol phosphate phosphatase (n-C14:1), EC 3.1.3.27
   H2O + Phosphatidylglycerophosphate ditetradec-7-enoyl -> Phosphate + H+ + Phosphatidylglycerol ditetradec-7-enoyl  (cytosol)
   Genes: gene-HLX52_10760

42. Lysophospholipase L2 (2-acylglycerophosphotidate, n-C14:0), EC 3.1.1.5
   H2O + 2-tetradecanoyl-sn-glycerol 3-phosphate <-> 2 H+ + Glycerol-3-phosphate + Myristic acid  (cytosol)
   Genes: gene-HLX52_12750

43. Glycerophosphodiester phosphodiesterase (Glycerophosphoserine), EC 3.1.4.46
   H2O + Glycerophosphoserine <-> L-Serine + H+ + Glycerol-3-phosphate  (cytosol)
   Genes: gene-HLX52_12140

44. Phosphatidylserine syntase (n-C16:1), EC 2.7.8.8
   L-Serine + CDP-1,2-dihexadec-9-enoylglycerol -> CMP + 2 H+ + phosphatidylserine dihexadec-9-enoyl  (cytosol)
   Genes: gene-HLX52_00010

45. Phosphatidylserine decarboxylase (n-C16:1), EC 4.1.1.65
   2 H+ + phosphatidylserine dihexadec-9-enoyl -> CO2 + phosphatidylethanolamine dihexadec-9enoyl  (cytosol)
   Genes: gene-HLX52_12135

46. Phosphatidylserine syntase (n-C18:0), EC 2.7.8.8
   L-Serine + CDP-1,2-dioctadecanoylglycerol -> CMP + 2 H+ + phosphatidylserine dioctadecanoyl  (cytosol)
   Genes: gene-HLX52_00010

47. Phosphatidylserine decarboxylase (n-C18:0), EC 4.1.1.65
   2 H+ + phosphatidylserine dioctadecanoyl -> CO2 + phosphatidylethanolamine dioctadecanoyl  (cytosol)
   Genes: gene-HLX52_12135

48. Phosphatidylserine syntase (n-C12:0), EC 2.7.8.8
   L-Serine + CDP-1,2-didodecanoylglycerol -> CMP + 2 H+ + phosphatidylserine didodecanoyl  (cytosol)
   Genes: gene-HLX52_00010

49. Phosphatidylserine decarboxylase (n-C12:0), EC 4.1.1.65
   2 H+ + phosphatidylserine didodecanoyl -> CO2 + phosphatidylethanolamine didodecanoyl  (cytosol)
   Genes: gene-HLX52_12135

50. Phosphatidylserine syntase (n-C14:1), EC 2.7.8.8
   L-Serine + CDP-1,2-ditetradec-7-enoylglycerol -> CMP + 2 H+ + phosphatidylserine ditetradec-7-enoyl  (cytosol)
   Genes: gene-HLX52_00010

51. Phosphatidylserine decarboxylase (n-C14:1), EC 4.1.1.65
   2 H+ + phosphatidylserine ditetradec-7-enoyl -> CO2 + phosphatidylethanolamine ditetradec-7-enoyl  (cytosol)
   Genes: gene-HLX52_12135

52. Phosphatidylserine syntase (n-C16:0), EC 2.7.8.8
   L-Serine + CDP-1,2-dihexadecanoylglycerol -> CMP + 2 H+ + phosphatidylserine dihexadecanoyl  (cytosol)
   Genes: gene-HLX52_00010

53. Phosphatidylserine decarboxylase (n-C16:0), EC 4.1.1.65
   2 H+ + phosphatidylserine dihexadecanoyl -> CO2 + phosphatidylethanolamine dihexadecanoyl  (cytosol)
   Genes: gene-HLX52_12135

54. glycerol-3-phosphate acyltransferase (C14:1), EC 2.3.1.15
   2 H+ + Glycerol-3-phosphate + Tetradecenoyl-ACP -> ACP + 1-tetradec-7-enoyl-sn-glycerol 3-phosphate  (cytosol)
   Genes: gene-HLX52_02630 or (gene-HLX52_14100 and gene-HLX52_03320)

55. Lysophospholipase L1 (2-acylglycerophosphotidate, n-C14:1) (periplasm), EC 3.1.1.5
   H2O + 1-tetradec-7-enoyl-sn-glycerol 3-phosphate -> 2 H+ + Glycerol-3-phosphate + tetradecenoate  (cytosol)
   Genes: gene-HLX52_12750

56. glycerol-3-phosphate acyltransferase (C16:1), EC 2.3.1.15
   2 H+ + Glycerol-3-phosphate + Hexadecenoyl-ACP -> ACP + 1-hexadec-9-enoyl-sn-glycerol 3-phosphate  (cytosol)
   Genes: gene-HLX52_02630

57. Lysophospholipase L1 (2-acylglycerophosphotidate, n-C16:1) (periplasm), EC 3.1.1.5
   H2O + 1-hexadec-9-enoyl-sn-glycerol 3-phosphate <-> 2 H+ + Glycerol-3-phosphate + hexadecenoate  (cytosol)
   Genes: gene-HLX52_12750

58. glycerol-3-phosphate acyltransferase (C16:0), EC 2.3.1.15
   2 H+ + Glycerol-3-phosphate + Palmitoyl-ACP -> ACP + 1-hexadecanoyl-sn-glycerol 3-phosphate  (cytosol)
   Genes: gene-HLX52_02630 or (gene-HLX52_14100 and gene-HLX52_03320)

59. Phosphatidylglycerol synthase (n-C12:0), EC 2.7.8.5
   Glycerol-3-phosphate + CDP-1,2-didodecanoylglycerol <-> CMP + Phosphatidylglycerophosphate didodecanoyl  (cytosol)
   Genes: gene-HLX52_07400

60. phosphatidylglycerol phosphate phosphatase (n-C14:0), EC 3.1.3.27
   H2O + Phosphatidylglycerophosphate didodecanoyl -> Phosphate + H+ + Phosphatidylglycerol didodecanoyl  (cytosol)
   Genes: gene-HLX52_10760

61. Phosphatidylglycerol synthase (n-C16:1), EC 2.7.8.5
   Glycerol-3-phosphate + CDP-1,2-dihexadec-9-enoylglycerol <-> CMP + Phosphatidylglycerophosphate dihexadec-9-enoyl  (cytosol)
   Genes: gene-HLX52_07400

62. phosphatidylglycerol phosphate phosphatase (n-C16:1), EC 3.1.3.27
   H2O + Phosphatidylglycerophosphate dihexadec-9-enoyl -> Phosphate + H+ + Phosphatidylglycerol dihexadec-9-enoyl  (cytosol)
   Genes: gene-HLX52_10760

63. Lysophospholipase L1 (2-acylglycerophosphoglycerol, n-C16:1) (periplasm), EC 3.1.1.5
   H2O + 1-Acyl-sn-glycero-3-phosphoglycerol hexadec-9-enoyl <-> H+ + Glycerophosphoglycerol + hexadecenoate  (cytosol)
   Genes: gene-HLX52_12750

64. Glycerophosphodiester phosphodiesterase (Glycerophosphoglycerol), EC 3.1.4.46
   H2O + Glycerophosphoglycerol -> H+ + Glycerol-3-phosphate + Glycerol  (cytosol)
   Genes: gene-HLX52_12140

65. Lysophospholipase L2 (2-acylglycerophosphoglycerol, n-C12:0), EC 3.1.1.5
   H2O + 2-Acyl-sn-glycero-3-phosphoglycerol dodecanoyl <-> H+ + ddca + Glycerophosphoglycerol  (cytosol)
   Genes: gene-HLX52_12750

66. Lysophospholipase L1 (2-acylglycerophosphoethanolamine, n-C12:0) (periplasm), EC 3.1.1.5
   H2O + 1-Acyl-sn-glycero-3-phosphoethanolamine dodecanoyl <-> H+ + Glycerophosphoethanolamine + ddca  (cytosol)
   Genes: gene-HLX52_12750

67. Lysophospholipase L2 (2-acylglycerophosphoethanolamine, n-C18:1), EC 3.1.1.5
   H2O + 2-Acyl-sn-glycero-3-phosphoethanolamine octadec-11-enoyl <-> H+ + Glycerophosphoethanolamine + octadecenoate  (cytosol)
   Genes: gene-HLX52_12750

68. Lysophospholipase L2 (2-acylglycerophosphoethanolamine, n-C14:0), EC 3.1.1.5
   H2O + 2-Acyl-sn-glycero-3-phosphoethanolamine tetradecanoyl <-> H+ + Glycerophosphoethanolamine + Myristic acid  (cytosol)
   Genes: gene-HLX52_12750

69. Lysophospholipase L2 (2-acylglycerophosphoethanolamine, n-C18:0), EC 3.1.1.5
   H2O + 2-Acyl-sn-glycero-3-phosphoethanolamine (n-C18:0) <-> H+ + Glycerophosphoethanolamine + ocdca  (cytosol)
   Genes: gene-HLX52_12750

70. Lysophospholipase L1 (2-acylglycerophosphoethanolamine, n-C14:0) (periplasm), EC 3.1.1.5
   H2O + 1-Acyl-sn-glycero-3-phosphoethanolamine tetradecanoyl <-> H+ + Glycerophosphoethanolamine + Myristic acid  (cytosol)
   Genes: gene-HLX52_12750

71. sn-Glycero-3-phosphoethanolamine glycerophosphohydrolase, EC 3.1.4.2, 3.1.4.46
   H2O + Glycerophosphoethanolamine -> H+ + Glycerol-3-phosphate + Aminoethanol  (cytosol)
   Genes: gene-HLX52_12140

72. Lysophospholipase L1 (2-acylglycerophosphoethanolamine, n-C16:0) (periplasm), EC 3.1.1.5
   H2O + 1-Acyl-sn-glycero-3-phosphoethanolamine hexadecanoyl <-> H+ + Palmitate + Glycerophosphoethanolamine  (cytosol)
   Genes: gene-HLX52_12750

73. Lysophospholipase L1 (2-acylglycerophosphoglycerol, n-C16:0) (periplasm), EC 3.1.1.5
   H2O + 1-Acyl-sn-glycero-3-phosphoglycerol hexadecanoyl <-> H+ + Palmitate + Glycerophosphoglycerol  (cytosol)
   Genes: gene-HLX52_12750

74. Lysophospholipase L1 (2-acylglycerophosphoglycerol, n-C18:0) (periplasm), EC 3.1.1.5
   H2O + 1-Acyl-sn-glycero-3-phosphoglycerol octadecanoyl <-> H+ + ocdca + Glycerophosphoglycerol  (cytosol)
   Genes: gene-HLX52_12750

75. Phospholipase A1 (phosphatidate, n-C18:0) (periplasm), EC 3.1.1.32
   H2O + 1,2-dioctadecanoyl-sn-glycerol 3-phosphate <-> H+ + ocdca + 2-octadecanoyl-sn-glycerol 3-phosphate  (cytosol)
   Genes: gene-HLX52_13120 and gene-HLX52_09020

76. Lysophospholipase L2 (2-acylglycerophosphoglycerol, n-C18:0), EC 3.1.1.5
   H2O + 2-Acyl-sn-glycero-3-phosphoglycerol octadecanoyl <-> H+ + ocdca + Glycerophosphoglycerol  (cytosol)
   Genes: gene-HLX52_12750

77. Lysophospholipase L1 (2-acylglycerophosphoglycerol, n-C14:1) (periplasm), EC 3.1.1.5
   H2O + 1-Acyl-sn-glycero-3-phosphoglycerol tetradec-7-enoyl <-> H+ + Glycerophosphoglycerol + tetradecenoate  (cytosol)
   Genes: gene-HLX52_12750

78. Lysophospholipase L2 (2-acylglycerophosphoglycerol, n-C14:0), EC 3.1.1.5
   H2O + 2-Acyl-sn-glycero-3-phosphoglycerol tetradecanoyl <-> H+ + Glycerophosphoglycerol + Myristic acid  (cytosol)
   Genes: gene-HLX52_12750

79. Lysophospholipase L2 (2-acylglycerophosphoglycerol, n-C18:1), EC 3.1.1.5
   H2O + 2-Acyl-sn-glycero-3-phosphoglycerol octadec-11-enoyl <-> H+ + Glycerophosphoglycerol + octadecenoate  (cytosol)
   Genes: gene-HLX52_12750

80. Lysophospholipase L1 (2-acylglycerophosphoglycerol, n-C12:0) (periplasm), EC 3.1.1.5
   H2O + 1-Acyl-sn-glycero-3-phosphoglycerol dodecanoyl <-> H+ + ddca + Glycerophosphoglycerol  (cytosol)
   Genes: gene-HLX52_12750

81. Lysophospholipase L1 (2-acylglycerophosphoglycerol, n-C14:0) (periplasm), EC 3.1.1.5
   H2O + 1-Acyl-sn-glycero-3-phosphoglycerol tetradecanoyl <-> H+ + Glycerophosphoglycerol + Myristic acid  (cytosol)
   Genes: gene-HLX52_12750

82. Lysophospholipase L1 (2-acylglycerophosphoglycerol, n-C18:1) (periplasm), EC 3.1.1.5
   H2O + 1-Acyl-sn-glycero-3-phosphoglycerol octadec-11-enoyl <-> H+ + Glycerophosphoglycerol + octadecenoate  (cytosol)
   Genes: gene-HLX52_12750

83. Lysophospholipase L2 (2-acylglycerophosphoglycerol, n-C16:1), EC 3.1.1.5
   H2O + 2-Acyl-sn-glycero-3-phosphoglycerol hexadec-9-enoyl <-> H+ + Glycerophosphoglycerol + hexadecenoate  (cytosol)
   Genes: gene-HLX52_12750

84. Lysophospholipase L2 (2-acylglycerophosphoethanolamine, n-C16:1), EC 3.1.1.5
   H2O + 2-Acyl-sn-glycero-3-phosphoethanolamine hexadec-9-enoyl <-> H+ + Glycerophosphoethanolamine + hexadecenoate  (cytosol)
   Genes: gene-HLX52_12750

85. Lysophospholipase L1 (2-acylglycerophosphoethanolamine, n-C14:1) (periplasm), EC 3.1.1.5
   H2O + 1-Acyl-sn-glycero-3-phosphoethanolamine tetradec-7-enoyl <-> H+ + Glycerophosphoethanolamine + tetradecenoate  (cytosol)
   Genes: gene-HLX52_12750

86. diacylglycerol kinase (n-C14:1), EC 2.7.1.107
   ATP + 1,2-Diacyl-sn-glycerol ditetradec-7-enoyl -> ADP + 1,2-ditetradec-7-enoyl-sn-glycerol 3-phosphate  (cytosol)
   Genes: gene-HLX52_03500

87. CDP-diacylglycerol synthetase (n-C14:1), EC 2.7.7.41
   CTP + 1,2-ditetradec-7-enoyl-sn-glycerol 3-phosphate -> PPi + H+ + CDP-1,2-ditetradec-7-enoylglycerol  (cytosol)
   Genes: gene-HLX52_06470

88. sn-Glycero-3-phosphocholine glycerophosphohydrolase, EC 3.1.4.2, 3.1.4.46
   H2O + Glycerophosphocholine -> H+ + Glycerol-3-phosphate + Choline  (cytosol)
   Genes: gene-HLX52_12140

89. diacylglycerol kinase (n-C16:0), EC 2.7.1.107
   ATP + 1,2-Diacyl-sn-glycerol dihexadecanoyl -> ADP + 1,2-dihexadecanoyl-sn-glycerol 3-phosphate  (cytosol)
   Genes: gene-HLX52_03500

90. CDP-diacylglycerol synthetase (n-C16:0), EC 2.7.7.41
   CTP + 1,2-dihexadecanoyl-sn-glycerol 3-phosphate -> PPi + H+ + CDP-1,2-dihexadecanoylglycerol  (cytosol)
   Genes: gene-HLX52_06470

91. Lysophospholipase L2 (2-acylglycerophosphoglycerol, n-C14:1), EC 3.1.1.5
   H2O + 2-Acyl-sn-glycero-3-phosphoglycerol tetradec-7-enoyl -> H+ + Glycerophosphoglycerol + tetradecenoate  (cytosol)
   Genes: gene-HLX52_12750

92. diacylglycerol kinase (n-C18:0), EC 2.7.1.107
   ATP + 1,2-Diacyl-sn-glycerol dioctadecanoyl -> ADP + 1,2-dioctadecanoyl-sn-glycerol 3-phosphate  (cytosol)
   Genes: gene-HLX52_03500

93. CDP-diacylglycerol synthetase (n-C18:0), EC 2.7.7.41
   CTP + 1,2-dioctadecanoyl-sn-glycerol 3-phosphate -> PPi + H+ + CDP-1,2-dioctadecanoylglycerol  (cytosol)
   Genes: gene-HLX52_06470

94. Lysophospholipase L2 (2-acylglycerophosphoethanolamine, n-C14:1), EC 3.1.1.5
   H2O + 2-Acyl-sn-glycero-3-phosphoethanolamine tetradec-7-enoyl -> H+ + Glycerophosphoethanolamine + tetradecenoate  (cytosol)
   Genes: gene-HLX52_12750

95. Lysophospholipase L2 (2-acylglycerophosphotidate, n-C14:1), EC 3.1.1.5
   H2O + 2-tetradec-7-enoyl-sn-glycerol 3-phosphate -> 2 H+ + Glycerol-3-phosphate + tetradecenoate  (cytosol)
   Genes: gene-HLX52_12750

96. diacylglycerol kinase (n-C12:0), EC 2.7.1.107
   ATP + 1,2-Diacyl-sn-glycerol didodecanoyl -> ADP + 1,2-didodecanoyl-sn-glycerol 3-phosphate  (cytosol)
   Genes: gene-HLX52_03500

97. CDP-diacylglycerol synthetase (n-C12:0), EC 2.7.7.41
   CTP + 1,2-didodecanoyl-sn-glycerol 3-phosphate -> PPi + H+ + CDP-1,2-didodecanoylglycerol  (cytosol)
   Genes: gene-HLX52_06470

98. diacylglycerol kinase (n-C14:0), EC 2.7.1.107
   ATP + 1,2-Diacyl-sn-glycerol ditetradecanoyl -> ADP + 1,2-ditetradecanoyl-sn-glycerol 3-phosphate  (cytosol)
   Genes: gene-HLX52_03500

99. diacylglycerol kinase (n-C16:1), EC 2.7.1.107
   ATP + 1,2-Diacyl-sn-glycerol dihexadec-9-enoyl -> ADP + 1,2-dihexadec-9-enoyl-sn-glycerol 3-phosphate  (cytosol)
   Genes: gene-HLX52_03500

100. CDP-diacylglycerol synthetase (n-C16:1), EC 2.7.7.41
   CTP + 1,2-dihexadec-9-enoyl-sn-glycerol 3-phosphate -> PPi + H+ + CDP-1,2-dihexadec-9-enoylglycerol  (cytosol)
   Genes: gene-HLX52_06470